bin_015 (David-Lee86/min-com-choc): glutaminyl-tRNAgln biosynthesis via transamidation
Organism: an organism or community that the file does not name
4 reactions.

1. L-Glutamine amidohydrolase (GLUTAMIN-RXN)
   L-glutamine + H2O -> L-glutamate + ammonia + H+  (cytosol)

2. RXN-9386
   a tRNAGln + L-glutamate + ATP -> an L-glutamyl-[tRNAGln] + AMP + diphosphate  (cytosol)

3. RXN-20082
   ATP + an L-glutamyl-[tRNAGln] -> a 5-phosphooxy-L-glutamyl-[tRNAGln] + ADP  (cytosol)

4. RXN-20083
   a 5-phosphooxy-L-glutamyl-[tRNAGln] + ammonia -> an L-glutaminyl-[tRNAGln] + phosphate  (cytosol)